Histidine metabolism in an organism or community that the file does not name
Subsystem of TBhypo3463 (joshamilton/Hamilton_acI_2017), a genome-scale metabolic model of an organism or community that the file does not name. It holds 15 reactions and 18 genes.
The model file names no subsystems; reactions are grouped by the subsystem or pathway that their identifiers have in BiGG, VMH, KEGG or MetaCyc, so a group may be only a fragment of its pathway.

1. L-Histidinol-phosphate phosphohydrolase, EC 3.1.3.15
   L-histidinol-phosphate -> L-Histidinol  (cytosol)
   Genes: TBhypo3463_CDS_1233

2. L-Histidinol:NAD+ oxidoreductase, EC 1.1.1.23
   L-Histidinol <-> L-Histidinal  (cytosol)
   Genes: TBhypo3463_CDS_2028

3. L-Histidinal:NAD+ oxidoreductase, EC 1.1.1.23
   L-Histidinal -> L-Histidine  (cytosol)
   Genes: TBhypo3463_CDS_2028

4. L-Histidine ammonia-lyase, EC 4.3.1.3
   L-Histidine -> Urocanate  (cytosol)
   Genes: TBhypo3463_CDS_2311

5. 4,5-Dihydro-4-oxo-5-imidazolepropanoate hydro-lyase, EC 4.2.1.49
   4-Imidazolone-5-propanoate <-> Urocanate  (cytosol)
   Genes: TBhypo3463_CDS_2309

6. Imidazole acetaldehyde:NAD+ oxidoreductase, EC 1.2.1.3
   Imidazole acetaldehyde -> 4-Imidazoleacetate  (cytosol)
   Genes: TBhypo3463_CDS_1890 or TBhypo3463_CDS_1918 or TBhypo3463_CDS_1889

7. 4-imidazolone-5-propanoate amidohydrolase, EC 3.5.2.7
   4-Imidazolone-5-propanoate -> N-Formimino-L-glutamate  (cytosol)
   Genes: TBhypo3463_CDS_2310

8. 5-Amino-2-oxopentanoate:2-oxoglutarate aminotransferase, EC 2.6.1.9
   L-histidinol-phosphate <-> imidazole acetol-phosphate  (cytosol)
   Genes: TBhypo3463_CDS_2029 and unknown gene

9. N-Formimino-L-glutamate formiminohydrolase, EC 3.5.3.8
   L-Glutamate + Formamide -> N-Formimino-L-glutamate  (cytosol)
   Genes: TBhypo3463_CDS_2312

10. 1-(5-Phospho-D-ribosyl)-ATP:pyrophosphate phosphoribosyl-transferase, EC 2.4.2.17
   ATP + PRPP -> Phosphoribosyl-ATP  (cytosol)
   Genes: TBhypo3463_CDS_1859

11. Phosphoribosyl-ATP pyrophosphohydrolase, EC 3.6.1.31
   Phosphoribosyl-ATP -> Phosphoribosyl-AMP  (cytosol)
   Genes: TBhypo3463_CDS_1858 and TBhypo3463_CDS_2153

12. 1-(5-phospho-D-ribosyl)-AMP 1,6-hydrolase, EC 3.5.4.19
   Phosphoribosyl-AMP <-> phosphoribosylformiminoaicar-phosphate  (cytosol)
   Genes: TBhypo3463_CDS_1858 and TBhypo3463_CDS_2153

13. N-(5'-Phospho-D-ribosylformimino)-5-amino-1-, EC 5.3.1.16
   phosphoribosylformiminoaicar-phosphate <-> phosphoribulosylformimino-AICAR-phosphate  (cytosol)
   Genes: TBhypo3463_CDS_2032

14. Imidazole-glycerol-3-phosphate synthase, EC 2.4.2.-, 4.1.3.-, 4.3.2.10
   phosphoribulosylformimino-AICAR-phosphate -> D-erythro-imidazol-glycerol-phosphate + AICAR  (cytosol)
   Genes: (TBhypo3463_CDS_2152 or TBhypo3463_CDS_2033) and TBhypo3463_CDS_2031

15. D-erythro-1-(Imidazol-4-yl)glycerol 3-phosphate hydro-lyase, EC 4.2.1.19
   D-erythro-imidazol-glycerol-phosphate -> imidazole acetol-phosphate  (cytosol)
   Genes: TBhypo3463_CDS_2030